Fatty acid elongation (even-chain) in Homo sapiens
Subsystem of blankName (QuantitativeBiology/ai-hackathon-humangem), a genome-scale metabolic model of Homo sapiens. It holds 20 reactions and 15 genes.

1. MAR02190, EC 2.3.1.199
   H+ + malonyl-CoA + palmitoyl-CoA -> 3-oxooctadecanoyl-CoA + CO2 + CoA  (cytosol)
   Genes: ELOVL5 or ELOVL1 or ELOVL4 or ELOVL3 or ELOVL7 or ELOVL6 or ELOVL2
   Evidence: PMID 16564093, 19505953, 17583696, 12032166, 11567032
   Rhea 35316, 35315; KEGG R07758; MetaNetX MNXR124433

2. 3-hydroxyoctadecanoyl-CoA:NADP+ oxidoreductase, EC 1.1.1.330
   3-oxooctadecanoyl-CoA + H+ + NADPH -> 3-hydroxyoctadecanoyl-CoA + NADP+  (cytosol)
   Genes: HSD17B12
   Evidence: PMID 10479480, 12482854
   Rhea 35301, 35299; KEGG R07759; MetaNetX MNXR103465

3. MAR02193, EC 4.2.1.134
   3-hydroxyoctadecanoyl-CoA -> (2E)-octadecenoyl-CoA + H2O  (cytosol)
   Genes: HACD3 or HIGD2A or HACD1 or HACD4 or HACD2
   Evidence: PMID 16564093, 4379659
   Rhea 35348, 35347; KEGG R07760

4. octadecanoyl-CoA:NADP+ trans-2-oxidoreductase, EC 1.3.1.93
   (2E)-octadecenoyl-CoA + H+ + NADPH -> NADP+ + stearoyl-CoA  (cytosol)
   Genes: TECR or TECRL
   Evidence: PMID 12482854, 10479480
   Rhea 35353, 35351; KEGG R07761; MetaNetX MNXR97895

5. MAR02201, EC 2.3.1.199
   H+ + malonyl-CoA + stearoyl-CoA -> 3-oxoeicosanoyl-CoA + CO2 + CoA  (cytosol)
   Genes: ELOVL5 or ELOVL1 or ELOVL4 or ELOVL3 or ELOVL7 or ELOVL6 or ELOVL2
   Evidence: PMID 10479480
   MetaNetX MNXR103450

6. MAR02202, EC 1.1.1.330
   3-oxoeicosanoyl-CoA + H+ + NADPH -> 3-hydroxyeicosanoyl-CoA + NADP+  (cytosol)
   Genes: HSD17B12
   Evidence: PMID 10479480
   MetaNetX MNXR103451

7. MAR02203, EC 4.2.1.134
   3-hydroxyeicosanoyl-CoA -> (2E)-eicosenoyl-CoA + H2O  (cytosol)
   Genes: HACD3 or HIGD2A or HACD1 or HACD4 or HACD2
   Evidence: PMID 10479480
   MetaNetX MNXR103452

8. MAR02204, EC 1.3.1.93
   (2E)-eicosenoyl-CoA + H+ + NADPH -> eicosanoyl-CoA + NADP+  (cytosol)
   Genes: TECR or TECRL
   Evidence: PMID 10479480
   Rhea 39180, 39179; MetaNetX MNXR103453

9. MAR02205, EC 2.3.1.199
   eicosanoyl-CoA + H+ + malonyl-CoA -> 3-oxodocosanoyl-CoA + CO2 + CoA  (cytosol)
   Genes: ELOVL5 or ELOVL1 or ELOVL4 or ELOVL3 or ELOVL7 or ELOVL6 or ELOVL2
   Evidence: PMID 10479480, 19826053
   Rhea 35328, 35327; MetaNetX MNXR103454

10. MAR02208, EC 1.1.1.330
   3-oxodocosanoyl-CoA + H+ + NADPH -> 3-hydroxydocosanoyl-CoA + NADP+  (cytosol)
   Genes: HSD17B12
   Evidence: PMID 10479480
   Rhea 35345, 35343; MetaNetX MNXR103455

11. MAR02209, EC 4.2.1.134
   3-hydroxydocosanoyl-CoA -> (2E)-docosenoyl-CoA + H2O  (cytosol)
   Genes: HACD3 or HIGD2A or HACD1 or HACD4 or HACD2
   Evidence: PMID 10479480
   MetaNetX MNXR103456

12. MAR02210, EC 1.3.1.93
   (2E)-docosenoyl-CoA + H+ + NADPH -> docosanoyl-CoA + NADP+  (cytosol)
   Genes: TECR or TECRL
   Evidence: PMID 10479480
   Rhea 39192, 39191; MetaNetX MNXR103457

13. MAR02211, EC 2.3.1.199
   docosanoyl-CoA + H+ + malonyl-CoA -> 3-oxotetracosanoyl-CoA + CO2 + CoA  (cytosol)
   Genes: ELOVL5 or ELOVL1 or ELOVL4 or ELOVL3 or ELOVL7 or ELOVL6 or ELOVL2
   Evidence: PMID 10479480
   Rhea 36508, 36507; MetaNetX MNXR103458

14. MAR02212, EC 1.1.1.330
   3-oxotetracosanoyl-CoA + H+ + NADPH -> 3-hydroxytetracosanoyl-CoA + NADP+  (cytosol)
   Genes: HSD17B12
   Evidence: PMID 10479480
   MetaNetX MNXR103459

15. MAR02213, EC 4.2.1.134
   3-hydroxytetracosanoyl-CoA -> (2E)-tetracosenoyl-CoA + H2O  (cytosol)
   Genes: HACD3 or HIGD2A or HACD1 or HACD4 or HACD2
   Evidence: PMID 10479480
   MetaNetX MNXR103460

16. MAR02214, EC 1.3.1.93
   (2E)-tetracosenoyl-CoA + H+ + NADPH -> NADP+ + tetracosanoyl-CoA  (cytosol)
   Genes: TECR or TECRL
   Evidence: PMID 10479480
   Rhea 39204, 39203; MetaNetX MNXR103461

17. MAR02215, EC 2.3.1.199
   H+ + malonyl-CoA + tetracosanoyl-CoA -> 3-oxohexacosanoyl-CoA + CO2 + CoA  (cytosol)
   Genes: ELOVL5 or ELOVL1 or ELOVL4 or ELOVL3 or ELOVL7 or ELOVL6 or ELOVL2
   Evidence: PMID 18728184, 16036915
   Rhea 36516, 36515

18. MAR02217, EC 1.1.1.330
   3-oxohexacosanoyl-CoA + H+ + NADPH -> 3-hydroxyhexacosanoyl-CoA + NADP+  (cytosol)
   Genes: HSD17B12

19. MAR02218, EC 4.2.1.134
   3-hydroxyhexacosanoyl-CoA -> (2E)-hexacosenoyl-CoA + H2O  (cytosol)
   Genes: HACD3 or HIGD2A or HACD1 or HACD4 or HACD2

20. MAR02219, EC 1.3.1.93
   (2E)-hexacosenoyl-CoA + H+ + NADPH -> hexacosanoyl-CoA + NADP+  (cytosol)
   Genes: TECR or TECRL
   Rhea 39216, 39215